Terpenoid backbone biosynthesis in Prevotella denticola F0289
Subsystem of AGORA2 Prevotella denticola F0289, a genome-scale metabolic model of Prevotella denticola F0289, version 2.01. It holds 14 reactions and 11 genes.
Reactions are grouped by the subsystem they have in other AGORA2 strains.

1. 1-deoxy-D-xylulose 5-phosphate synthase (DXPS), EC 4.1.3.37
   Glyceraldehyde 3-phosphate + H+ + Pyruvate -> CO2 + 1-deoxy-D-xylulose 5-phosphate  (cytoplasm)
   Genes: 767031.3.1755.peg or 767031.3.239.peg

2. 1-deoxy-D-xylulose reductoisomerase, reversible (DXPRIr), EC 1.1.1.267
   1-deoxy-D-xylulose 5-phosphate + H+ + NADPH <-> 2-C-methyl-D-erythritol 4-phosphate + NADP+  (cytoplasm)
   Genes: g.3366.peg.2025

3. 2-C-methyl-D-erythritol 4-phosphate cytidylyltransferase (MEPCT), EC 2.7.7.60
   2-C-methyl-D-erythritol 4-phosphate + CTP + H+ -> 4-(cytidine 5-diphospho)-2-C-methyl-D-erythritol + Diphosphate  (cytoplasm)
   Genes: g.3366.peg.2366 or g.3366.peg.2370

4. 4-(cytidine 5-diphospho)-2-C-methyl-D-erythritol kinase (CDPMEK), EC 2.7.1.148
   4-(cytidine 5-diphospho)-2-C-methyl-D-erythritol + ATP -> 2-phospho-4-(cytidine 5-diphospho)-2-C-methyl-D-erythritol + ADP + H+  (cytoplasm)
   Genes: g.3366.peg.1863

5. 2-C-methyl-D-erythritol 2,4-cyclodiphosphate synthase (MECDPS), EC 4.6.1.12
   2-phospho-4-(cytidine 5-diphospho)-2-C-methyl-D-erythritol -> 2-C-methyl-D-erythritol 2,4-cyclodiphosphate + CMP  (cytoplasm)
   Genes: g.3366.peg.2007

6. 2C-methyl-D-erythritol 2,4 cyclodiphosphate dehydratase (MECDPDH2), EC 1.17.7.1
   2-C-methyl-D-erythritol 2,4-cyclodiphosphate + NADH -> 1-hydroxy-2-methyl-2-(E)-butenyl 4-diphosphate + H2O + NAD+  (cytoplasm)
   Genes: g.3366.peg.1512

7. 1-hydroxy-2-methyl-2-(E)-butenyl 4-diphosphate reductase (dmpp) (DMPPS), EC 1.17.1.2
   1-hydroxy-2-methyl-2-(E)-butenyl 4-diphosphate + H+ + NADH -> Dimethylallyl diphosphate + H2O + NAD+  (cytoplasm)
   Genes: g.3366.peg.58

8. 4-hydroxy-3-methylbut-2-enyl diphosphate reductase (NADP), reversible (DMPPS2r), EC 1.17.1.2
   1-hydroxy-2-methyl-2-(E)-butenyl 4-diphosphate + H+ + NADPH <-> Dimethylallyl diphosphate + H2O + NADP+  (cytoplasm)
   Genes: g.3366.peg.58

9. 1-hydroxy-2-methyl-2-(E)-butenyl 4-diphosphate reductase (ipdp) (IPDPS), EC 1.17.1.2
   1-hydroxy-2-methyl-2-(E)-butenyl 4-diphosphate + H+ + NADH -> H2O + Isopentenyl diphosphate + NAD+  (cytoplasm)
   Genes: g.3366.peg.58

10. geranylgeranyltranstransferase (GGTT), EC 2.5.1.81
   2-trans,6-trans,10-trans-geranylgeranyl diphosphate(3-) + Isopentenyl diphosphate -> all-trans-Pentaprenyl diphosphate + Diphosphate  (cytoplasm)
   Genes: g.3366.peg.2271 or g.3366.peg.1480

11. trans-pentaprenyltranstransferase (PPTT), EC 2.5.1.90
   Isopentenyl diphosphate + all-trans-Pentaprenyl diphosphate -> all-trans-Hexaprenyl diphosphate + Diphosphate  (cytoplasm)
   Genes: g.3366.peg.1480 or g.3366.peg.2271

12. trans-hexaprenyltranstransferase (HEXTT), EC 2.5.1.30
   all-trans-Hexaprenyl diphosphate + Isopentenyl diphosphate -> all-trans-Heptaprenyl diphosphate + Diphosphate  (cytoplasm)
   Genes: g.3366.peg.2271 or g.3366.peg.1480

13. all-trans-Heptaprenyltransferase (HETT), EC 2.5.1.90
   all-trans-Heptaprenyl diphosphate + Isopentenyl diphosphate -> all-trans-Octaprenyl diphosphate + Diphosphate  (cytoplasm)
   Genes: g.3366.peg.2271 or g.3366.peg.1480

14. isopentenyl-diphosphateNAD(P)+ oxidoreductase (IPDPS2), EC 1.17.1.2
   1-hydroxy-2-methyl-2-(E)-butenyl 4-diphosphate + H+ + NADPH -> H2O + Isopentenyl diphosphate + NADP+  (cytoplasm)
   Genes: g.3366.peg.58

Genes: g.3366.peg.1863, g.3366.peg.58, g.3366.peg.2025, 767031.3.1755.peg, 767031.3.239.peg, g.3366.peg.2271, g.3366.peg.1480, g.3366.peg.1512, g.3366.peg.2007, g.3366.peg.2366, g.3366.peg.2370